Pathway: Bacterial chemotaxis - Bacillus thuringiensis HD-771
KEGG pathway bti02030
Organism: Bacillus thuringiensis HD-771 (Prokaryotes > Bacteria > Bacilli > Bacillus)
Derived from the reference map by orthology, which does not show that the pathway is active here.
Class: Cellular Processes > Cell motility

Chemotaxis is the process by which cells sense chemical gradients in their environment and then move towards more favorable conditions. In chemotaxis, events at the receptors control autophosphorylation of the CheA histidine kinase, and the phosphohistidine is the substrate for the response regulator CheY, which catalyzes the transfer of the phosphoryl group to a conserved aspartate. The resulting CheY-P can interact with the switch mechanism in the motor. This interaction causes a change in behavior, such as in direction or speed of rotation of flagella.

[Interactions and regulation (reference wiring, genes placed by orthology)]
BTG_12585 [cheA]/BTG_15945 [cheA] activates BTG_12590 [cheY] and BTG_12455 [cheV] by phosphorylation.
BTG_12590 [cheY] acts indirectly on the complex of BTG_12580 [fliN] + fliM + fliG.
The complex of BTG_12580 [fliN] + fliM + fliG acts indirectly on the complex of BTG_26315 [motA] + motB/BTG_12595 [motB].
BTG_12565 [cheR]/BTG_15950 [cheR] activates and inhibits BTG_01900 [mcp]/BTG_18285 [mcp]/BTG_18380 [mcp] by methylation.
BTG_01900 [mcp]/BTG_18285 [mcp]/BTG_18380 [mcp] activates BTG_12585 [cheA]/BTG_15945 [cheA].
BTG_12580 [fliN] inhibits BTG_12590 [cheY] by dephosphorylation.
D-Ribose activates BTG_17815 [rbsB].

[Genes]
BTG_12565: chemotaxis protein methyltransferase CheR [K00575; EC 2.1.1.80]
BTG_15950: methyltransferase, CheR family protein [K00575; EC 2.1.1.80]
fliG (BTG_12500): flagellar motor switch protein FliG [K02410]
fliM (BTG_12425): flagellar motor switch protein FliM [K02416]
BTG_12580: flagellar motor switch protein [K02417]
BTG_26315: flagellar motor protein MotA [K02556]
BTG_12595: chemotaxis protein MotB [K02557]
motB (BTG_26320): chemotaxis protein MotB [K02557]
BTG_01900: methyl-accepting chemotaxis protein [K03406]
BTG_18285: methyl-accepting chemotaxis protein [K03406]
BTG_18380: methyl-accepting chemotaxis protein [K03406]
BTG_12585: chemotaxis protein CheA [K03407; EC 2.7.13.3]
BTG_15945: sensor histidine kinase/response regulator [K03407; EC 2.7.13.3]
BTG_12590: two-component system, chemotaxis family, chemotaxis protein CheY [K03413]
BTG_12455: two-component system, chemotaxis family, chemotaxis protein CheV [K03415]
BTG_17815: ribose transport system substrate-binding protein [K10439]
